Cysteine and methionine metabolism in Porphyromonas sp. HMSC065F10
Subsystem of 1739394.0 (lanl/friendlyNets), a genome-scale metabolic model of Porphyromonas sp. HMSC065F10. It holds 9 reactions and 3 genes.
The model file names no subsystems; reactions are grouped by the subsystem or pathway that their identifiers have in BiGG, VMH, KEGG or MetaCyc, so a group may be only a fragment of its pathway.

1. O4-succinyl-L-homoserine:hydrogen sulfide S-(3-amino-3-carboxypropyl)transferase, EC 2.5.1.-, 2.5.1.48
   H2S + O-Succinyl-L-homoserine -> Succinate + Homocysteine  (cytosol)
   Genes: WP_070464319.1

2. O-Succinyl-L-homoserine succinate-lyase (adding cysteine), EC 2.5.1.48, 4.2.99.9
   L-Cysteine + O-Succinyl-L-homoserine <-> (2R)-2-azaniumyl-4-{[(2R)-2-azaniumyl-2-carboxylatoethyl]sulfanyl}butanoate + Succinate + H+  (cytosol)
   Genes: WP_070464319.1

3. 5-Methyltetrahydrofolate:L-homocysteine S-methyltransferase, EC 2.1.1.13
   Homocysteine + 5-Methyltetrahydrofolate -> L-Methionine + Tetrahydrofolate  (cytosol)

4. ATP:L-methionine S-adenosyltransferase, EC 2.5.1.6
   L-Methionine + H2O + ATP -> Phosphate + PPi + S-Adenosyl-L-methionine + H+  (cytosol)
   Genes: WP_070464345.1

5. Acetyl-CoA:L-homoserine O-acetyltransferase, EC 2.3.1.31
   Acetyl-CoA + L-Homoserine -> CoA + O-Acetyl-L-homoserine  (cytosol)
   Genes: WP_070464317.1

6. O-acetyl-L-homoserine acetate-lyase (L-homocysteine forming)
   H2S2O3 + O-Acetyl-L-homoserine + trdrd -> Sulfite + Acetate + H+ + Homocysteine + trdox  (cytosol)
   Genes: WP_070464319.1

7. 3-Mercaptopyruvate:cyanide sulfurtransferase, EC 2.8.1.2
   Mercaptopyruvate + Sulfite -> Pyruvate + H2S2O3  (cytosol)

8. O-acetyl-L-homoserine:hydrogen sulfide S-(3-amino-3-carboxypropyl)transferase, EC 2.5.1.49, 4.2.99.10
   H2S + O-Acetyl-L-homoserine -> Acetate + Homocysteine  (cytosol)
   Genes: WP_070464319.1

9. L-cysteine:2-oxoglutarate aminotransferase, EC 2.6.1.1
   2-Oxoglutarate + L-Cysteine -> D-Glutamate + Mercaptopyruvate  (cytosol)